TCA cycle I (prokaryotic) in an organism or community that the file does not name
Subsystem of GCA_900106755.1 (dienerlab/2026_strain_course), a genome-scale metabolic model of an organism or community that the file does not name. It holds 32 reactions and 11 genes.

1. (S)-malate:NAD+ oxidoreductase (rxn00248_c0), EC 1.1.1.37
   NAD + L-Malate <=> H+ + NADH + Oxaloacetate  (cytosol)
   Genes: FNNN01000001_1_277

2. acetyl-CoA:oxaloacetate C-acetyltransferase (thioester-hydrolysing) (rxn00256_c0), EC 2.3.3.3, 2.3.3.16, 2.3.3.1
   H2O + Acetyl-CoA + Oxaloacetate => H+ + CoA + Citrate  (cytosol)

3. citrate hydroxymutase (rxn00973_c0), EC 4.2.1.3
   Citrate <=> Isocitrate  (cytosol)
   Genes: FNNN01000002_1_139

4. Isocitrate:NADP+ oxidoreductase (decarboxylating) (rxn00198_c0), EC 1.1.1.42
   NADP + Isocitrate => CO2 + NADPH + 2-Oxoglutarate  (cytosol)
   Genes: FNNN01000002_1_140

5. 2-Oxoglutarate dehydrogenase complex (rxn08094_c0), EC 1.8.1.4
   NAD + 2-Oxoglutarate + CoA => CO2 + NADH + Succinyl-CoA  (cytosol)
   Genes: FNNN01000007_1_163 or FNNN01000007_1_165 or FNNN01000008_1_99 or FNNN01000015_1_79 or FNNN01000020_1_83

6. Succinate:CoA ligase (ADP-forming) (rxn00285_c0), EC 6.2.1.5
   ATP + CoA + Succinate <=> ADP + Phosphate + Succinyl-CoA  (cytosol)

7. Isocitrate:NADP+ oxidoreductase (decarboxylating) (rxn01387_c0), EC 1.1.1.42
   NADP + Isocitrate <=> H+ + NADPH + Oxalosuccinate  (cytosol)
   Genes: FNNN01000002_1_140

8. oxalosuccinate carboxy-lyase (2-oxoglutarate-forming) (rxn00199_c0), EC 1.1.1.42
   H+ + Oxalosuccinate => CO2 + 2-Oxoglutarate  (cytosol)
   Genes: FNNN01000002_1_140

9. Isocitrate:NADP+ oxidoreductase (rxn15278_c0), EC 1.1.1.42
   NADP + D-threo-Isocitric acid <=> H+ + NADPH + Oxalosuccinate  (cytosol)
   Genes: FNNN01000002_1_140

10. Isocitrate:NADP+ oxidoreductase (rxn15279_c0), EC 1.1.1.42
   NADP + D-erythro-Isocitric acid <=> H+ + NADPH + Oxalosuccinate  (cytosol)
   Genes: FNNN01000002_1_140

11. isocitrate hydro-lyase (cis-aconitate-forming) (rxn01388_c0), EC 4.2.1.3
   Isocitrate <=> H2O + cis-Aconitate  (cytosol)
   Genes: FNNN01000002_1_139

12. citrate hydro-lyase (cis-aconitate-forming) (rxn00974_c0), EC 4.2.1.3
   Citrate <=> H2O + cis-Aconitate  (cytosol)
   Genes: FNNN01000002_1_139

13. isocitrate hydro-lyase (cis-aconitate-forming) (rxn15280_c0), EC 4.2.1.3
   D-threo-Isocitric acid <=> H2O + cis-Aconitate  (cytosol)
   Genes: FNNN01000002_1_139

14. isocitrate hydro-lyase (cis-aconitate-forming) (rxn15281_c0), EC 4.2.1.3
   D-erythro-Isocitric acid <=> H2O + cis-Aconitate  (cytosol)
   Genes: FNNN01000002_1_139

15. citrate hydroxymutase (rxn15171_c0), EC 4.2.1.3
   Citrate <=> D-threo-Isocitric acid  (cytosol)
   Genes: FNNN01000002_1_139

16. Isocitrate:NADP+ oxidoreductase (decarboxylating) (rxn15022_c0), EC 1.1.1.42
   NADP + D-threo-Isocitric acid => CO2 + NADPH + 2-Oxoglutarate  (cytosol)
   Genes: FNNN01000002_1_140

17. citrate hydroxymutase (rxn15172_c0), EC 4.2.1.3
   Citrate <=> D-erythro-Isocitric acid  (cytosol)
   Genes: FNNN01000002_1_139

18. Isocitrate:NADP+ oxidoreductase (decarboxylating) (rxn15023_c0), EC 1.1.1.42
   NADP + D-erythro-Isocitric acid => CO2 + NADPH + 2-Oxoglutarate  (cytosol)
   Genes: FNNN01000002_1_140

19. (S)-Malate:oxygen oxidoreductase (rxn00264_c0), EC 1.1.5.4
   O2 + L-Malate => H2O2 + Oxaloacetate  (cytosol)

20. (S)-malate hydro-lyase (fumarate-forming) (rxn00799_c0), EC 4.2.1.2
   L-Malate <=> H2O + Fumarate  (cytosol)
   Genes: FNNN01000018_1_38 or FNNN01000020_1_85

21. fumarate reductase (rxn08527_c0), EC 1.3.5.1
   Fumarate + Menaquinol 8 => Succinate + Menaquinone 8  (cytosol)
   Genes: FNNN01000008_1_97

22. fumarate reductase complex (i.e. FRD, involved in anaerobic respiration, repressed in aerobic respiration) (rxn09272_c0), EC 1.3.5.1
   Succinate + Ubiquinone-8 => Fumarate + Ubiquinol-8  (cytosol)
   Genes: FNNN01000008_1_97

23. fumarate reductase (rxn08528_c0), EC 1.3.5.1
   Fumarate + 2-Demethylmenaquinol 8 => Succinate + 2-Demethylmenaquinone 8  (cytosol)
   Genes: FNNN01000008_1_97

24. Succinic dehydrogenase (rxn09417_c0), EC 1.3.5.1
   Succinate + Ubiquinone-6 => Fumarate + Ubiquinol-6  (cytosol)
   Genes: FNNN01000008_1_97

25. fumarate reductase (rxn10619_c0), EC 1.3.5.1
   Fumarate + Menaquinol6 => Succinate + Menaquinone6  (cytosol)
   Genes: FNNN01000008_1_97

26. succinate dehydrogenase (menaquinol 7:0 proton) (rxn13706_c0), EC 1.3.5.1
   Fumarate [cytosol] + mql7 [extracellular space] <=> Succinate [cytosol] + Menaquinone 7 [extracellular space]
   Genes: FNNN01000008_1_97

27. MDH4 (rxn10985_c0), EC 1.1.5.4
   L-Malate + Menaquinone6 => Oxaloacetate + Menaquinol6  (cytosol)

28. succinate dehydrogenase (methylmenaquinol 7: 0proton) (rxn13707_c0), EC 1.3.5.1
   Fumarate [cytosol] + methymenaquinol 7 [extracellular space] => Succinate [cytosol] + methylmenaquinone 7 [extracellular space]
   Genes: FNNN01000008_1_97

29. Malate dehydrogenase (menaquinone 8 as acceptor) (rxn08901_c0), EC 1.1.5.4
   L-Malate + Menaquinone 8 => Oxaloacetate + Menaquinol 8  (cytosol)

30. Itaconate:CoA ligase (ADP-forming) (rxn01731_c0), EC 6.2.1.5
   H+ + ATP + CoA + Itaconate <=> ADP + Phosphate + Itaconyl-CoA  (cytosol)

31. 3-(3,5-Diiodo-4-hydroxyphenyl)lactate:NAD+ oxidoreductase (rxn02459_c0), EC 1.1.1.37
   NAD + 3-(3,5-Diiodo-4-hydroxyphenyl)lactate <=> H+ + NADH + 3,5-Diiodo-4-hydroxyphenylpyruvate  (cytosol)
   Genes: FNNN01000001_1_277

32. FAD-dependent malate dehydrogenase (rxn08900_c0), EC 1.1.5.4
   L-Malate + Ubiquinone-8 => Oxaloacetate + Ubiquinol-8  (cytosol)